Galactose metabolism in Homo sapiens
Subsystem of blankName (saracardoso/Metabolic_Models), a genome-scale metabolic model of Homo sapiens. It holds 21 reactions and 29 genes.

1. MAR04130, EC 2.7.1.6
   ATP + galactose => ADP + alpha-D-galactose-1-phosphate + H+  (cytosol)
   Genes: GALK1 or GALK2

2. MAR04131, EC 2.7.7.12
   glucose-1-phosphate + UDP-galactose <=> alpha-D-galactose-1-phosphate + UDP-glucose  (cytosol)
   Genes: GALT

3. MAR08767, EC 2.7.7.12
   alpha-D-galactose-1-phosphate + H+ + UTP => PPi + UDP-galactose  (cytosol)
   Genes: GALT

4. MAR04128, EC 5.1.3.2
   UDP-galactose <=> UDP-glucose  (cytosol)
   Genes: GALE
   Evidence: PMID 191453, 845161

5. MAR04132, EC 2.7.7.12
   galactose-1-phosphate + UDP-glucose => glucose-1-phosphate + UDP-galactose  (cytosol)
   Genes: GALT
   Evidence: PMID 10993714

6. MAR03944, EC 2.7.7.9
   glucose-1-phosphate + H+ + UTP => PPi + UDP-glucose  (cytosol)
   Genes: UGP2
   Evidence: PMID 223665, 4433565, 4436332, 6318818, 6320876, 8612650

7. MAR04303, EC 3.2.1.10, 3.2.1.20, 3.2.1.48
   H2O + sucrose => fructose + glucose  (extracellular)
   Genes: SI or GAA or GANC or MGAM
   Evidence: PMID 12055199

8. MAR04832, EC 3.2.1.23
   3-keto-beta-D-galactose + glucose <=> 3-ketolactose + H2O  (extracellular)
   Genes: LCT and GLB1L and GLB1 and TMPPE
   Evidence: PMID 3109378

9. MAR04831, EC 1.1.99.13
   lactose + NAD+ <=> 3-ketolactose + H+ + NADH  (extracellular)

10. MAR04414, EC 2.7.1.6
   ATP + galactose => ADP + galactose-1-phosphate + H+  (cytosol)
   Genes: GALK1 or GALK2 or FAM227B
   Evidence: PMID 8908517

11. MAR04415, EC 3.2.1.23, 3.2.1.108
   H2O + lactose => galactose + glucose  (extracellular)
   Genes: LCT and GLB1L and GLB1 and TMPPE
   Evidence: PMID 6786877

12. MAR04416, EC 3.2.1.22, 3.2.1.23
   galactosylglycerol + H2O => galactose + glycerol  (extracellular)
   Genes: GLA or GLB1 or RPL36A
   Evidence: PMID 3569296

13. MAR07674, EC 2.4.1.22
   glucose + UDP-galactose => H+ + lactose + UDP  (Golgi apparatus)
   Genes: B4GALT1 or B4GALT2 or LALBA Closed in the default model.

14. MAR08761, EC 2.7.1.3
   ATP + D-tagatose => ADP + D-tagatose-6-phosphate + H+  (cytosol)
   Genes: KHK

15. MAR04775, EC 2.7.1.11
   D-tagatose-6-phosphate + ITP => H+ + IDP + tagatose-1,6-bisphosphate  (cytosol)
   Genes: PFKP or PFKL or PFKM
   Evidence: PMID 131802, 1810251 Closed in the default model.

16. MAR04774, EC 2.7.1.11
   CDP + H+ + tagatose-1,6-bisphosphate => CTP + D-tagatose-6-phosphate  (cytosol)
   Genes: PFKP or PFKL or PFKM
   Evidence: PMID 131802, 1810251, 193556, 2987258, 6091737 Closed in the default model.

17. MAR08762, EC 4.1.2.13
   D-tagatose-6-phosphate <=> DHAP + glyceraldehyde  (cytosol)
   Genes: ALDOC or ALDOB or ALDOA or LOC112694756

18. D-Tagatose 1-Phosphate D-Glyceraldehyde-3-Phosphate-Lyase, EC 4.1.2.13
   D-Tagatose 1-Phosphate <=> DHAP + glyceraldehyde  (cytosol)
   Genes: ALDOB
   Evidence: PMID 2996495, 6284103, 6298387

19. MAR08764, EC 3.2.1.108
   H2O + lactose => galactose + glucose  (lysosome)
   Genes: LCT Closed in the default model.

20. MAR08766, EC 1.1.1.21
   galactose + H+ + NADPH <=> galactitol + NADP+  (cytosol)
   Genes: AKR1B1 or AKR1B10

21. Ketohexokinase (D-Tagatose), EC 2.7.1.3
   ATP + D-tagatose => ADP + H+ + D-Tagatose 1-Phosphate  (cytosol)
   Genes: KHK
   Evidence: PMID 2996495, 6284103, 6298387

Genes: UGP2, GALE, GALK1, GALK2, GALT, SI, GAA, GANC, MGAM, FAM227B, LCT, GLB1L, GLB1, TMPPE, GLA, RPL36A, PFKP, PFKL, PFKM, B4GALT1, B4GALT2, LALBA, KHK, ALDOC, ALDOB, ALDOA, LOC112694756, AKR1B1, AKR1B10